Histidine metabolism in Staphylococcus aureus subsp aureus VRS7
Subsystem of AGORA2 Staphylococcus aureus subsp aureus VRS7, a genome-scale metabolic model of Staphylococcus aureus subsp aureus VRS7, version 2.01. It holds 17 reactions and 16 genes.

- ATP + 5-Phospho-alpha-D-ribose 1-diphosphate → Diphosphate + 1-(5-Phosphoribosyl)-ATP in the cytosol. ATP phosphoribosyltransferase (EC 2.4.2.17), encoded by 1116220.3.2582_2.peg.
- H2O + 1-(5-Phosphoribosyl)-ATP → H+ + Diphosphate + 1-(5-Phosphoribosyl)-AMP in the cytosol. phosphoribosyl-ATP pyrophosphatase (EC 3.6.1.31), encoded by 1116220.3.2574_5_4.peg.
- H2O + 1-(5-Phosphoribosyl)-AMP → 1-(5-Phosphoribosyl)-5-[(5-phosphoribosylamino)methylideneamino]imidazole-4-carboxamide in the cytosol. phosphoribosyl-AMP cyclohydrolase (EC 3.5.4.19), encoded by 1116220.3.2574_5_4.peg.
- 1-(5-Phosphoribosyl)-5-[(5-phosphoribosylamino)methylideneamino]imidazole-4-carboxamide ⇌ 5-[(5-phospho-1-deoxyribulos-1-ylamino)methylideneamino]-1-(5-phosphoribosyl)imidazole-4-carboxamide in the cytosol. 1-(5-phosphoribosyl)-5-[(5-phosphoribosylamino)methylideneamino)imidazole-4-carboxamide isomerase (EC 5.3.1.16), encoded by 1116220.3.2576_6.peg.
- L-glutamine + 5-[(5-phospho-1-deoxyribulos-1-ylamino)methylideneamino]-1-(5-phosphoribosyl)imidazole-4-carboxamide → 5-Amino-1-(5-Phospho-D-ribosyl)imidazole-4-carboxamide + D-erythro-1-(Imidazol-4-yl)glycerol 3-phosphate + L-glutamate + H+ in the cytosol. Imidazole-glycerol-3-phosphate synthase (EC 2.4.2.-), encoded by 1116220.3.2577_7.peg.
- D-erythro-1-(Imidazol-4-yl)glycerol 3-phosphate → H2O + 3-(Imidazol-4-yl)-2-oxopropyl phosphate in the cytosol. imidazoleglycerol-phosphate dehydratase (EC 4.2.1.19), encoded by 1116220.3.2578_8.peg.
- 2-Oxoglutarate + L-Histidinol phosphate ⇌ L-glutamate + 3-(Imidazol-4-yl)-2-oxopropyl phosphate in the cytosol. Histidinol-phosphate aminotransferase (EC 2.6.1.9), encoded by MQM_RS08240 and MQM_RS18625.
- H2O + L-Histidinol phosphate → L-Histidinol + phosphate in the cytosol. histidinol-phosphatase (EC 3.1.3.15), no gene assigned.
- H2O + L-Histidinol + 2 NAD+ → 3 H+ + L-histidine + 2 NADH in the cytosol. histidinol dehydrogenase (EC 1.1.1.23), encoded by 1116220.3.2580_15.peg.
- L-histidine → Ammonium + Urocanate in the cytosol. Histidase (EC 4.3.1.3), encoded by MQM_RS04630.
- H2O + Urocanate → 4-Imidazolone-5-propanoate in the cytosol. Urocanase (EC 4.2.1.49), encoded by MQM_RS16720.
- 4-Imidazolone-5-propanoate + H2O → N-Formimidoyl-L-glutamate + H+ in the cytosol. Imidazolonepropionase (EC 3.5.2.7), encoded by MQM_RS16715.
- N-Formimidoyl-L-glutamate + H2O + H+ → Formamide + L-glutamate in the cytosol. formimidoylglutamase (EC 3.5.3.8), encoded by MQM_RS16735.
- L-Histidinol + NAD+ ⇌ H+ + L-Histidinal + NADH in the cytosol. L-histidinol:NAD+ oxidoreductase, encoded by MQM_RS18630.
- H2O + L-Histidinal + NAD+ → 2 H+ + L-histidine + NADH in the cytosol. L-histidinal:NAD+ oxidoreductase, encoded by MQM_RS18630.
- H2O + imidazole-4-acetaldehyde + NAD+ → 2 H+ + imidazol-4-ylacetate + NADH in the cytosol. Imidazole Acetaldeyde Dehydrogenase (EC 1.2.1.3), encoded by MQM_RS15635 or MQM_RS14680.
- H2O + Indole-3-acetamide → indole-3-acetate + Ammonium in the cytosol. iad[c] amidohydrolase (EC 3.5.1.4), encoded by MQM_RS15155.